KBase model GCF_001262715.1: Riboflavin metabolism
Organism: Spiroplasma turonicum
9 reactions and 2 genes.
The model file names no subsystems; reactions are grouped by the subsystem or pathway that their identifiers have in BiGG, VMH, KEGG or MetaCyc, so a group may be only a fragment of its pathway.

1. GTP 7,8-8,9-dihydrolase (diphosphate-forming), EC 3.5.4.25
   3 H2O + GTP -> PPi + Formate + 3 H+ + 2,5-Diamino-6-(5'-phosphoribosylamino)-4-pyrimidineone  (cytosol)
   KEGG R00425

2. 2,5-Diamino-6-hydroxy-4-(5-phosphoribosylamino)-pyrimidine 2-aminohydrolase, EC 3.5.4.26
   H2O + H+ + 2,5-Diamino-6-(5'-phosphoribosylamino)-4-pyrimidineone -> NH3 + 5-Amino-6--5-phosphoribosylaminouracil  (cytosol)
   KEGG R03459

3. 5-amino-6-(5-phosphoribitylamino)uracil:NADP+ 1'-oxidoreductase, EC 1.1.1.193
   NADPH + H+ + 5-Amino-6--5-phosphoribosylaminouracil -> NADP + 5-Amino-6--5-phosphoribitylaminouracil  (cytosol)
   KEGG R03458

4. pyrimidine phosphatase, EC 3.1.3.-, 3.1.3.104
   H2O + 5-Amino-6--5-phosphoribitylaminouracil -> Phosphate + 4--1-D-Ribitylamino-5-aminouracil  (cytosol)
   KEGG R07280

5. 5-amino-6-(D-ribitylamino)uracil butanedionetransferase, EC 2.5.1.78
   4--1-D-Ribitylamino-5-aminouracil + 3-4-dihydroxy-2-butanone4-phosphate -> 2 H2O + Phosphate + H+ + 6-7-Dimethyl-8--1-D-ribityllumazine  (cytosol)
   KEGG R04457

6. 6,7-Dimethyl-8-(1-D-ribityl)lumazine:6,7-dimethyl-8-(1-D-ribityl)lumazine 2,3-butanediyltransferase, EC 2.5.1.9
   H+ + 2 6-7-Dimethyl-8--1-D-ribityllumazine -> Riboflavin + 4--1-D-Ribitylamino-5-aminouracil  (cytosol)
   KEGG R00066

7. ATP:riboflavin 5'-phosphotransferase, EC 2.7.1.26
   ATP + Riboflavin <-> ADP + FMN + H+  (cytosol)
   Genes: STURON_RS01850 and STURON_RS02600
   KEGG R00549

8. ATP:FMN adenylyltransferase, EC 2.7.7.2
   ATP + FMN -> PPi + FAD  (cytosol)
   Genes: STURON_RS01850 and STURON_RS02600
   KEGG R00161

9. D-ribulose 5-phosphate formate-lyase (L-3,4-dihydroxybutan-2-one 4-phosphate-forming), EC 4.1.99.12
   D-Ribulose5-phosphate -> Formate + H+ + 3-4-dihydroxy-2-butanone4-phosphate  (cytosol)
   KEGG R07281

Genes: STURON_RS01850, STURON_RS02600